Amino sugar and nucleotide sugar metabolism - Hymenobacter sp. APR13
KEGG pathway hym00520
Organism: Hymenobacter sp. APR13 (Prokaryotes > Bacteria > Bacteroidota > Hymenobacter)
Genes are placed on KEGG's reference pathway by orthology. The organism may not use every step.
Class: Metabolism > Glycan biosynthesis and metabolism

GDP-Man biosynthesis, Fru-6P => GDP-Man (module M01000, complete in this genome):
1. D-Fructose 6-phosphate <=> D-Mannose 6-phosphate. D-Mannose 6-phosphate <=> D-Fructose 6-phosphate (R00772, EC 5.3.1.8). Catalysed by mannose-6-phosphate isomerase: N008_13110.
2. D-Mannose 6-phosphate <=> D-Mannose 1-phosphate (R01818, EC 5.4.2.8). Catalysed by phosphomannomutase: N008_06105.
3. D-Mannose 1-phosphate <=> GDP-mannose. GTP + D-Mannose 1-phosphate <=> Diphosphate + GDP-mannose (R00885, EC 2.7.7.13). Catalysed by mannose-1-phosphate guanylyltransferase: N008_12250.

UDP-Gal biosynthesis, Gal => UDP-Gal (module M00554, complete in this genome):
1. alpha-D-Galactose => alpha-D-Galactose 1-phosphate. ATP + alpha-D-Galactose <=> ADP + alpha-D-Galactose 1-phosphate (R01092, EC 2.7.1.6). Catalysed by galactokinase: N008_02575.
2. alpha-D-Galactose 1-phosphate <=> UDP-alpha-D-galactose. UDP-glucose + alpha-D-Galactose 1-phosphate <=> D-Glucose 1-phosphate + UDP-alpha-D-galactose (R00955, EC 2.7.7.12). Catalysed by UDPglucose--hexose-1-phosphate uridylyltransferase: N008_02580.

UDP-GlcA/GalA biosynthesis, UDP-Glc => UDP-GlcA => UDP-GalA (module M00999, complete in this genome):
1. UDP-glucose => UDP-glucuronate. UDP-glucose + H2O + 2 NAD+ <=> UDP-glucuronate + 2 NADH + 2 H+ (R00286, EC 1.1.1.22). Catalysed by UDPglucose 6-dehydrogenase: N008_04010.
2. UDP-glucuronate <=> UDP-D-galacturonate (R01385, EC 5.1.3.6). Catalysed by UDP-glucuronate 4-epimerase: N008_03320.

UDP-Galf biosynthesis, UDP-Glc => UDP-Galf (module M01004, complete in this genome):
1. UDP-glucose <=> UDP-alpha-D-galactose (R00291, EC 5.1.3.2). Catalysed by UDP-glucose 4-epimerase: N008_07545.
2. UDP-alpha-D-galactose <=> UDP-alpha-D-galactofuranose (R00505, EC 5.4.99.9). Catalysed by UDP-galactopyranose mutase: N008_11615.

UDP-MurNAc biosynthesis, Fru-6P => UDP-MurNAc (module M00995, partly present):
1. D-Fructose 6-phosphate => D-Glucosamine 6-phosphate. L-Glutamine + D-Fructose 6-phosphate <=> L-Glutamate + D-Glucosamine 6-phosphate (R00768, EC 2.6.1.16). Catalysed by glutamine---fructose-6-phosphate transaminase (isomerizing): N008_08015.
2. D-Glucosamine 6-phosphate <=> alpha-D-Glucosamine 1-phosphate. Reaction R02060. No gene is listed for this step.
3. alpha-D-Glucosamine 1-phosphate => N-Acetyl-alpha-D-glucosamine 1-phosphate. Reaction R05332. No gene is listed for this step.
4. N-Acetyl-alpha-D-glucosamine 1-phosphate => UDP-N-acetyl-alpha-D-glucosamine. Reaction R00416. No gene is listed for this step.
5. UDP-N-acetyl-alpha-D-glucosamine => UDP-N-acetyl-3-(1-carboxyvinyl)-D-glucosamine. Phosphoenolpyruvate + UDP-N-acetyl-alpha-D-glucosamine <=> UDP-N-acetyl-3-(1-carboxyvinyl)-D-glucosamine + Orthophosphate (R00660, EC 2.5.1.7). Catalysed by UDP-N-acetylglucosamine 1-carboxyvinyltransferase: N008_19685.
6. UDP-N-acetyl-3-(1-carboxyvinyl)-D-glucosamine => UDP-N-acetylmuramate. UDP-N-acetylmuramate + NAD+ <=> UDP-N-acetyl-3-(1-carboxyvinyl)-D-glucosamine + NADH + H+ (R03191, EC 1.3.1.98). Catalysed by UDP-N-acetylmuramate dehydrogenase: N008_16205. Alternatively: UDP-N-acetylmuramate + NADP+ <=> UDP-N-acetyl-3-(1-carboxyvinyl)-D-glucosamine + NADPH + H+ (R03192, EC 1.3.1.98). Catalysed by UDP-N-acetylmuramate dehydrogenase: N008_16205.

Further reactions:
1,6-Anhydro-N-acetyl-beta-muramate => N-Acetylmuramic acid 6-phosphate. ATP + 1,6-Anhydro-N-acetyl-beta-muramate + H2O <=> ADP + N-Acetylmuramic acid 6-phosphate (R12755, EC 2.7.1.170). Catalysed by anhydro-N-acetylmuramic acid kinase: N008_11525.
alpha-D-Glucose 6-phosphate <=> D-Glucose 1-phosphate. D-Glucose 1-phosphate <=> alpha-D-Glucose 6-phosphate (R00959, EC 5.4.2.2). Catalysed by phosphoglucomutase: N008_15065.
D-Glucosamine 6-phosphate => D-Fructose 6-phosphate. D-Glucosamine 6-phosphate + H2O <=> D-Fructose 6-phosphate + Ammonia (R00765, EC 3.5.99.6). Catalysed by glucosamine-6-phosphate deaminase: N008_02350, N008_13995.
UDP-N-acetyl-alpha-D-glucosamine <=> UDP-N-acetyl-D-galactosamine (R00418, EC 5.1.3.7). Catalysed by UDP-N-acetylglucosamine/UDP-N-acetyl-alpha-D-glucosaminouronate 4-epimerase: N008_07535.
N-Acetyl-D-mannosamine 6-phosphate <=> N-Acetyl-D-glucosamine 6-phosphate. N-Acetyl-D-glucosamine 6-phosphate <=> N-Acetyl-D-mannosamine 6-phosphate (R02087, EC 5.1.3.9). Catalysed by N-acylglucosamine-6-phosphate 2-epimerase: N008_02355.
N-Acetyl-D-glucosamine 6-phosphate => D-Glucosamine 6-phosphate. N-Acetyl-D-glucosamine 6-phosphate + H2O <=> D-Glucosamine 6-phosphate + Acetate (R02059, EC 3.5.1.25). Catalysed by N-acetylglucosamine-6-phosphate deacetylase: N008_04450.
Chitobiose => N-Acetyl-D-glucosamine. Chitobiose + H2O <=> 2 N-Acetyl-D-glucosamine (R00022, EC 3.2.1.52). Catalysed by beta-N-acetylhexosaminidase: N008_03765, N008_14030; hexosaminidase: N008_02320, N008_13485.
N-Acetylmuramic acid 6-phosphate <=> N-Acetyl-D-glucosamine 6-phosphate. (R)-Lactate + N-Acetyl-D-glucosamine 6-phosphate <=> N-Acetylmuramic acid 6-phosphate + H2O (R08555, EC 4.2.1.126). Catalysed by N-acetylmuramic acid 6-phosphate etherase: N008_06045.
alpha-D-Glucose 6-phosphate <=> beta-D-Fructose 6-phosphate (R02740, EC 5.3.1.9). Catalysed by glucose-6-phosphate isomerase: N008_13115.
alpha-D-Glucose 6-phosphate <=> D-Fructose 6-phosphate (R13199, EC 5.3.1.9). Catalysed by glucose-6-phosphate isomerase: N008_13115.
D-Glucose 1-phosphate <=> CDP-glucose. CTP + D-Glucose 1-phosphate <=> Diphosphate + CDP-glucose (R00956, EC 2.7.7.33). Catalysed by glucose-1-phosphate cytidylyltransferase: N008_01570.
D-Glucose 1-phosphate => dTDP-glucose. dTTP + D-Glucose 1-phosphate <=> Diphosphate + dTDP-glucose (R02328, EC 2.7.7.24). Catalysed by glucose-1-phosphate thymidylyltransferase: N008_05845, N008_06830, N008_07530.
UDP-L-arabinose <=> UDP-L-arabinofuranose (R09009, EC 5.4.99.9). Catalysed by UDP-galactopyranose mutase: N008_11615.
D-Fructose => D-Fructose 6-phosphate. ATP + D-Fructose <=> ADP + D-Fructose 6-phosphate (R00760, EC 2.7.1.4). Catalysed by fructokinase: N008_01810, N008_06380.

Modules complete in this genome:
UDP-Gal biosynthesis, Gal => UDP-Gal (M00554)
UDP-GlcA/GalA biosynthesis, UDP-Glc => UDP-GlcA => UDP-GalA (M00999)
UDP-Galf biosynthesis, UDP-Glc => UDP-Galf (M01004)
GDP-Man biosynthesis, Fru-6P => GDP-Man (M01000)
